2-oxoglutarate decarboxylation to succinyl-CoA in an organism or community that the file does not name
Subsystem of L_lactis_310 (DriesClose/Validation-PaRMMoSaHN), a genome-scale metabolic model of an organism or community that the file does not name. It holds 9 reactions and 5 genes.

- Pyruvate + NAD + CoA -> CO2 + NADH + Acetyl-CoA in the cytosol. pyruvate:NAD+ 2-oxidoreductase (CoA-acetylating) (EC 1.8.1.4, 1.6.4.3), encoded by (MAHDIM_00660 and MAHDIM_00665) or MAHDIM_00650 or MAHDIM_00655 or MAHDIM_11785.
- NAD + Glycine + Tetrahydrofolate -> CO2 + NADH + NH3 + 5-10-Methylenetetrahydrofolate in the cytosol. glycine synthase (EC 1.8.1.4, 1.6.4.3), encoded by MAHDIM_00650 or MAHDIM_11785.
- NAD + Dihydrolipoamide <-> H+ + NADH + Lipoamide in the cytosol. Dihydrolipoamide:NAD+ oxidoreductase (EC 1.8.1.4, 1.6.4.3), encoded by MAHDIM_00650 or MAHDIM_11785.
- H+ + NAD + CoA + 2-Oxoadipate -> CO2 + NADH + Glutaryl-CoA in the cytosol. 2-oxoadipate dehydrogenase complex (EC 1.8.1.4, 1.6.4.3), encoded by MAHDIM_00650 or MAHDIM_00655 or MAHDIM_11785.
- Dihydrolipoamide + Glutaryl-CoA <-> H+ + CoA + S-Glutaryldihydrolipoamide in the cytosol. Glutaryl-CoA:dihydrolipoamide S-succinyltransferase (EC 2.3.1.61), encoded by MAHDIM_00655.
- NAD + Dihydrolipolprotein <-> H+ + NADH + Lipoylprotein in the cytosol. dihydrolipoylprotein:NAD+ oxidoreductase (EC 1.8.1.4, 1.6.4.3), encoded by MAHDIM_00650 or MAHDIM_11785.
- NAD + 2-Oxoglutarate + CoA -> CO2 + NADH + Succinyl-CoA in the cytosol. 2-Oxoglutarate dehydrogenase complex (EC 1.8.1.4, 1.6.4.3), encoded by MAHDIM_00650 or MAHDIM_00655 or MAHDIM_11785.
- Succinyl-CoA + Dihydrolipoamide <-> CoA + S-Succinyldihydrolipoamide in the cytosol. succinyl-CoA:enzyme N6-(dihydrolipoyl)lysine S-succinyltransferase (EC 2.3.1.61), encoded by MAHDIM_00655.
- NAD + Dihydrolipoamide-E <-> H+ + NADH + Enzyme N6-(lipoyl)lysine in the cytosol. enzyme N6-(dihydrolipoyl)lysine:NAD+ oxidoreductase (EC 1.8.1.4, 1.6.4.3), encoded by MAHDIM_00650 or MAHDIM_11785.